Lactobacillus casei UW4 (Tjmoutinho/Lactobacillus): Terpenoid backbone biosynthesis
Organism: Lacticaseibacillus casei UW4
9 reactions and 11 genes.
The model file names no subsystems; reactions are grouped by the subsystem or pathway that their identifiers have in BiGG, VMH, KEGG or MetaCyc, so a group may be only a fragment of its pathway.

reaction | equation | compartment | EC | gene rule | PMID
rxn01607_c: ATP:(R)-mevalonate 5-phosphotransferase | ATP + Mevalonic acid <=> ADP + H+ + 5-phosphomevalonate | cytosol | 2.7.1.36 | 1051661_._3_._peg_._1438 | -
rxn02322_c: ATP:(R)-5-phosphomevalonate phosphotransferase | ATP + H+ + 5-phosphomevalonate <=> ADP + 5-diphosphomevalonate | cytosol | 2.7.4.2 | 1051661_._3_._peg_._1061 | -
rxn00829_c: ATP:(R)-5-diphosphomevalonate carboxy-lyase (adding ATP; isopentenyl-diphosphate-forming) | ATP + 5-diphosphomevalonate => ADP + Phosphate + CO2 + Isopentenyldiphosphate | cytosol | 4.1.1.33 | 1051661_._3_._peg_._1439 | -
rxn01486_c: trans,trans-Farnesyl-diphosphate:isopentenyl-diphosphate farnesyltranstransferase | Isopentenyldiphosphate + Farnesyldiphosphate => PPi + H+ + Geranylgeranyl diphosphate | cytosol | 2.5.1.29 | (1051661_._3_._peg_._2100 or 1051661_._3_._peg_._2226 or 1051661_._3_._peg_._2227) or 1051661_._3_._peg_._2225 | -
rxn00830_c: Isopentenyl-diphosphate delta3-delta2-isomerase | Isopentenyldiphosphate <=> DMAPP | cytosol | 5.3.3.2 | 1051661_._3_._peg_._1440 | -
rxn01213_c: Dimethylallyl-diphosphate:isopentenyl-diphosphate | Isopentenyldiphosphate + DMAPP => PPi + H+ + Geranyldiphosphate | cytosol | 2.5.1.1 | 1051661_._3_._peg_._1600 | -
rxn01466_c: Geranyl-diphosphate:isopentenyl-diphosphate geranyltrans-transferase | Isopentenyldiphosphate + Geranyldiphosphate => PPi + H+ + Farnesyldiphosphate | cytosol | 2.5.1.10 | 1051661_._3_._peg_._1600 or 1051661_._3_._peg_._1600 | -
rxn09345_c: Undecaprenyl diphosphate synthase | 8 Isopentenyldiphosphate + Farnesyldiphosphate <=> 8 PPi + 8 H+ + Bactoprenyl diphosphate | cytosol | 2.5.1.31 | 1051661_._3_._peg_._1543 | -
rxn01500_c: (R)-Mevalonate:NAD+ oxidoreductase (CoA-acetylating) | 2 NAD + CoA + Mevalonic acid <=> 2 NADH + 2 H+ + HMG-CoA | cytosol | 1.1.1.88 | 1051661_._3_._peg_._1780 | -